Purine metabolism in Lacticaseibacillus rhamnosus
Subsystem of Lactobacillus rhamnosus LR231 (Tjmoutinho/Lactobacillus), a genome-scale metabolic model of Lacticaseibacillus rhamnosus. It holds 52 reactions and 38 genes.
The model file names no subsystems; reactions are grouped by the subsystem or pathway that their identifiers have in BiGG, VMH, KEGG or MetaCyc, so a group may be only a fragment of its pathway.

1. ATP phosphohydrolase (protein-secreting) (rxn00062_c), EC 3.6.1.15, 3.6.1.3, 3.6.1.5
   H2O + ATP => ADP + Phosphate + H+  (cytosol)
   Genes: 1408205_._4_._peg_._1732 or 1408205_._4_._peg_._2327

2. guanosine-3',5'-bis(diphosphate) 3'-diphosphohydrolase (rxn00242_c), EC 3.1.7.2
   H2O + Guanosine 3',5'-bis(diphosphate) => PPi + GDP  (cytosol)
   Genes: 1408205_._4_._peg_._1352

3. ATP:AMP phosphotransferase (rxn00097_c), EC 2.7.4.3
   ATP + AMP + H+ <=> 2 ADP  (cytosol)
   Genes: 1408205_._4_._peg_._2185

4. 2'-Deoxyguanosine 5'-triphosphate:oxydized-thioredoxin 2'-oxidoreductase (rxn05234_c), EC 1.17.4.2
   GTP + trdrd => H2O + dGTP + trdox  (cytosol)
   Genes: 1408205_._4_._peg_._122

5. ATP:dGDP phosphotransferase (rxn01353_c), EC 2.7.4.6
   ATP + dGDP <=> ADP + dGTP  (cytosol)
   Genes: 1408205_._4_._peg_._614

6. ATP:deoxyguanosine 5'-phosphotransferase (rxn01444_c), EC 2.7.1.113
   ATP + Deoxyguanosine <=> ADP + H+ + dGMP  (cytosol)
   Genes: (1408205_._4_._peg_._1028 and 1408205_._4_._peg_._1028) or 1408205_._4_._peg_._1028

7. ATP:(d)GMP phosphotransferase (rxn01509_c), EC 2.7.4.12, 2.7.4.8
   ATP + H+ + dGMP <=> ADP + dGDP  (cytosol)
   Genes: 1408205_._4_._peg_._1448 or 1408205_._4_._peg_._1448

8. 5-phosphoribosylamine:diphosphate phospho-alpha-D-ribosyltransferase (glutamate-amidating) (rxn00790_c), EC 2.4.2.14
   H2O + L-Glutamine + PRPP => PPi + L-Glutamate + H+ + 5-Phosphoribosylamine  (cytosol)
   Genes: 1408205_._4_._peg_._1576 or 1408205_._4_._peg_._80

9. 5-Phospho-D-ribosylamine:glycine ligase (ADP-forming) (rxn02895_c), EC 6.3.4.13
   ATP + Glycine + 5-Phosphoribosylamine => ADP + Phosphate + H+ + GAR  (cytosol)
   Genes: 1408205_._4_._peg_._1572

10. 10-Formyltetrahydrofolate:5'-phosphoribosylglycinamide formyltransferase (rxn03004_c), EC 2.1.2.2
   10-Formyltetrahydrofolate + GAR <=> H+ + Tetrahydrofolate + N-Formyl-GAR  (cytosol)
   Genes: 1408205_._4_._peg_._1574 or 1408205_._4_._peg_._1574

11. 10-Formyltetrahydrofolate:5'-phosphoribosyl-5-amino-4-imidazolecarboxamide formyltransferase (rxn03137_c), EC 2.1.2.3
   10-Formyltetrahydrofolate + AICAR <=> Tetrahydrofolate + FAICAR  (cytosol)
   Genes: 1408205_._4_._peg_._1573 and 1408205_._4_._peg_._1573

12. IMP 1,2-hydrolase (decyclizing) (rxn00832_c), EC 2.1.2.3, 3.5.4.10
   H2O + IMP <=> FAICAR  (cytosol)
   Genes: 1408205_._4_._peg_._1573 and 1408205_._4_._peg_._1573

13. 5'-Phosphoribosylformylglycinamide:L-glutamine amido-ligase (ADP-forming) (rxn03084_c), EC 6.3.5.3
   H2O + ATP + L-Glutamine + N-Formyl-GAR => ADP + Phosphate + L-Glutamate + H+ + 5'-Phosphoribosylformylglycinamidine  (cytosol)
   Genes: 1408205_._4_._peg_._1577 and 1408205_._4_._peg_._1578 and 1408205_._4_._peg_._1579

14. 2-(Formamido)-N1-(5-phosphoribosyl)acetamidine cyclo-ligase (ADP-forming) (rxn02937_c), EC 6.3.3.1
   ATP + 5'-Phosphoribosylformylglycinamidine <=> ADP + Phosphate + H+ + AIR  (cytosol)
   Genes: 1408205_._4_._peg_._1575 or 1408205_._4_._peg_._1575

15. ATP:GDP phosphotransferase (rxn00237_c), EC 2.7.4.6
   ATP + GDP <=> ADP + GTP  (cytosol)
   Genes: 1408205_._4_._peg_._614

16. guanosine:phosphate alpha-D-ribosyltransferase (rxn01548_c), EC 2.4.2.1, 2.4.2.15
   Phosphate + Guanosine <=> Guanine + Ribose 1-phosphate  (cytosol)
   Genes: 1408205_._4_._peg_._282

17. GMP:diphosphate 5-phospho-alpha-D-ribosyltransferase (rxn00915_c), EC 2.4.2.22, 2.4.2.7, 2.4.2.8
   PRPP + Guanine => PPi + H+ + GMP  (cytosol)
   Genes: 1408205_._4_._peg_._2226

18. inosine-5'-phosphate:NADP+ oxidoreductase (aminating) (rxn00837_c), EC 1.6.6.8, 1.7.1.7
   NADPH + 2 H+ + GMP => NADP + NH3 + IMP  (cytosol)
   Genes: 1408205_._4_._peg_._744

19. IMP:L-aspartate ligase (GDP-forming) (rxn00838_c), EC 6.3.4.4
   GTP + L-Aspartate + IMP => Phosphate + GDP + 2 H+ + Adenylosuccinate  (cytosol)
   Genes: 1408205_._4_._peg_._113

20. N6-(1,2-dicarboxyethyl)AMP AMP-lyase (fumarate-forming) (rxn00800_c), EC 4.3.2.2
   Adenylosuccinate <=> AMP + Fumarate  (cytosol)
   Genes: 1408205_._4_._peg_._950 or 1408205_._4_._peg_._950

21. 1-(5'-Phosphoribosyl)-5-amino-4-(N-succinocarboxamide)-imidazole AMP-lyase (rxn03136_c), EC 4.3.2.2
   SAICAR <=> H+ + Fumarate + AICAR  (cytosol)
   Genes: 1408205_._4_._peg_._950 or 1408205_._4_._peg_._950

22. IMP:NAD+ oxidoreductase (rxn00834_c), EC 1.1.1.205
   H2O + NAD + IMP <=> NADH + H+ + XMP  (cytosol)
   Genes: 1408205_._4_._peg_._217

23. ATP:GMP phosphotransferase (rxn00239_c), EC 2.7.4.8
   ATP + H+ + GMP <=> ADP + GDP  (cytosol)
   Genes: 1408205_._4_._peg_._1448 or 1408205_._4_._peg_._1448

24. Deoxyguanosine:orthophosphate ribosyltransferase (rxn01446_c), EC 2.4.2.1, 2.4.2.4
   Phosphate + Deoxyguanosine <=> Guanine + deoxyribose-1-phosphate  (cytosol)
   Genes: 1408205_._4_._peg_._282

25. Guanine aminohydrolase (rxn01225_c), EC 3.5.4.3
   H2O + H+ + Guanine => NH3 + XAN  (cytosol)
   Genes: 1408205_._4_._peg_._1918

26. XMP:pyrophosphate phosphoribosyltransferase (rxn01544_c), EC 2.4.2.22, 2.4.2.8
   PRPP + XAN => PPi + H+ + XMP  (cytosol)
   Genes: 1408205_._4_._peg_._2226 or 1408205_._4_._peg_._947

27. Xanthosine:orthophosphate ribosyltransferase (rxn01649_c), EC 2.4.2.-, 2.4.2.1
   Phosphate + Xanthosine <=> XAN + Ribose 1-phosphate  (cytosol)
   Genes: 1408205_._4_._peg_._282

28. inosine:phosphate alpha-D-ribosyltransferase (rxn01358_c), EC 2.4.2.1, 2.4.2.15
   Phosphate + Inosine <=> HYXN + Ribose 1-phosphate  (cytosol)
   Genes: 1408205_._4_._peg_._282

29. IMP:diphosphate phospho-D-ribosyltransferase (rxn00836_c), EC 2.4.2.8
   PRPP + HYXN => PPi + H+ + IMP  (cytosol)
   Genes: 1408205_._4_._peg_._2226

30. Deoxyinosine:orthophosphate ribosyltransferase (rxn01985_c), EC 2.4.2.1, 2.4.2.4
   Phosphate + Deoxyinosine <=> HYXN + deoxyribose-1-phosphate  (cytosol)
   Genes: 1408205_._4_._peg_._282

31. Deoxyadenosine:orthophosphate ribosyltransferase (rxn01859_c), EC 2.4.2.1
   Phosphate + Deoxyadenosine <=> Adenine + deoxyribose-1-phosphate  (cytosol)
   Genes: 1408205_._4_._peg_._282

32. AMP:diphosphate phospho-D-ribosyltransferase (rxn00139_c), EC 2.4.2.7, 2.4.2.8
   PRPP + Adenine => PPi + AMP + H+  (cytosol)
   Genes: 1408205_._4_._peg_._1366

33. Adenosine:phosphate alpha-D-ribosyltransferase (rxn01138_c), EC 2.4.2.1
   Phosphate + Adenosine <=> Adenine + Ribose 1-phosphate  (cytosol)
   Genes: 1408205_._4_._peg_._282

34. urate-3-ribonucleoside:phosphate D-ribosyltransferase (rxn06205_c), EC 2.4.2.16
   Phosphate + Urate-3-ribonucleoside <=> Urate + Ribose 1-phosphate  (cytosol)
   Genes: 1408205_._4_._peg_._1917

35. 1-(5-Phosphoribosyl)-5-amino-4-carboxyimidazole:L-aspartate ligase (ADP-forming) (rxn03147_c), EC 6.3.2.6
   ATP + L-Aspartate + 5'-Phosphoribosyl-4-carboxy-5-aminoimidazole => ADP + Phosphate + H+ + SAICAR  (cytosol)
   Genes: 1408205_._4_._peg_._1580 or 1408205_._4_._peg_._1575

36. ATP:IDP phosphotransferase (rxn00515_c), EC 2.7.4.6
   ATP + IDP <=> ADP + ITP  (cytosol)
   Genes: 1408205_._4_._peg_._614

37. ADPribose ribophosphohydrolase (rxn00775_c), EC 3.6.1.-, 3.6.1.13, 3.6.1.21
   H2O + ADPribose => AMP + 2 H+ + ribose-5-phosphate  (cytosol)
   Genes: 1408205_._4_._peg_._1101 or 1408205_._4_._peg_._1258

38. ATP:deoxyadenosine 5'-phosphotransferase (rxn01508_c), EC 2.7.1.76
   ATP + Deoxyadenosine <=> ADP + H+ + dAMP  (cytosol)
   Genes: 1408205_._4_._peg_._1028 and 1408205_._4_._peg_._1028

39. ATP:dAMP phosphotransferase (rxn01127_c), EC 2.7.4.11, 2.7.4.3
   ATP + H+ + dAMP <=> ADP + dADP  (cytosol)
   Genes: 1408205_._4_._peg_._2185

40. ATP:dADP phosphotransferase (rxn00839_c), EC 2.7.4.6
   ATP + dADP <=> ADP + dATP  (cytosol)
   Genes: 1408205_._4_._peg_._614

41. 2'-Deoxyadenosine 5'-diphosphate:oxidized-thioredoxin 2'-oxidoreductase (rxn05231_c), EC 1.17.4.1
   ADP + trdrd => H2O + dADP + trdox  (cytosol)
   Genes: 1408205_._4_._peg_._1287 and 1408205_._4_._peg_._1288 and 1408205_._4_._peg_._625

42. ATP:GTP 3'-diphosphotransferase (rxn00303_c), EC 2.7.6.5
   ATP + GTP <=> AMP + 2 H+ + Guanosine 5'-triphosphate,3'-diphosphate  (cytosol)
   Genes: 1408205_._4_._peg_._1352 or 1408205_._4_._peg_._735

43. ATP diphosphate-lyase (cyclizing; 3',5'-cyclic-AMP-forming) (rxn00065_c), EC 4.6.1.1
   ATP => PPi + H+ + cAMP  (cytosol)
   Genes: 1408205_._4_._peg_._734 or 1408205_._4_._peg_._734

44. 2',3'-Cyclic AMP 3'-nucleotidohydrolase (rxn02521_c), EC 3.1.4.16
   H2O + 2',3'-Cyclic AMP => H+ + 3'-AMP  (cytosol)
   Genes: 1408205_._4_._peg_._1173

45. 2',3'-Cyclic GMP 3'-nucleotidohydrolase (rxn03483_c), EC 3.1.4.16
   H2O + 2',3'-Cyclic GMP => H+ + Gp  (cytosol)
   Genes: 1408205_._4_._peg_._1173

46. ATP:adenosine 5'-phosphotransferase (rxn00134_c), EC 2.7.1.20, 2.7.1.74
   ATP + Adenosine <=> ADP + AMP + H+  (cytosol)
   Genes: 1408205_._4_._peg_._1524

47. 2'-Deoxyguanosine 5'-diphosphate:oxidized-thioredoxin 2'-oxidoreductase (rxn05233_c), EC 1.17.4.1
   GDP + trdrd => H2O + dGDP + trdox  (cytosol)
   Genes: 1408205_._4_._peg_._1287 and 1408205_._4_._peg_._1288 and 1408205_._4_._peg_._625

48. 5-Hydroxyisourate amidohydrolase (rxn04453_c), EC 3.5.2.17
   H2O + 5-Hydroxyisourate => H+ + 5-Hydroxy-2-oxo-4-ureido-2,5-dihydro-1H-imidazole-5-carboxylate  (cytosol)
   Genes: 1408205_._4_._peg_._1271

49. rxn04457 (rxn04457_c)
   5-Hydroxy-2-oxo-4-ureido-2,5-dihydro-1H-imidazole-5-carboxylate => CO2 + (R)-Allantoin  (cytosol)

50. Deoxyadenosine aminohydrolase (rxn01858_c), EC 3.5.4.4
   H2O + H+ + Deoxyadenosine => NH3 + Deoxyinosine  (cytosol)
   Genes: 1408205_._4_._peg_._1918

51. Adenosine aminohydrolase (rxn01137_c), EC 3.5.4.4
   H2O + H+ + Adenosine => NH3 + Inosine  (cytosol)
   Genes: 1408205_._4_._peg_._1918

52. 2'-Deoxyadenosine 5'-triphosphate:oxydized-thioredoxin 2'-oxidoreductase (rxn05232_c), EC 1.17.4.2
   ATP + trdrd => H2O + dATP + trdox  (cytosol)
   Genes: 1408205_._4_._peg_._122

Genes: 1408205_._4_._peg_._2226, 1408205_._4_._peg_._1732, 1408205_._4_._peg_._2327, 1408205_._4_._peg_._282, 1408205_._4_._peg_._950, 1408205_._4_._peg_._1352, 1408205_._4_._peg_._744, 1408205_._4_._peg_._2185, 1408205_._4_._peg_._122, 1408205_._4_._peg_._1028, 1408205_._4_._peg_._1366, 1408205_._4_._peg_._1576, 1408205_._4_._peg_._80, 1408205_._4_._peg_._614, 1408205_._4_._peg_._113, 1408205_._4_._peg_._1448, 1408205_._4_._peg_._1580, 1408205_._4_._peg_._1575, 1408205_._4_._peg_._947, 1408205_._4_._peg_._1573, 1408205_._4_._peg_._1101, 1408205_._4_._peg_._1258, 1408205_._4_._peg_._1572, 1408205_._4_._peg_._1917, 1408205_._4_._peg_._1287, 1408205_._4_._peg_._1288, 1408205_._4_._peg_._625, 1408205_._4_._peg_._735, 1408205_._4_._peg_._734, 1408205_._4_._peg_._1173, 1408205_._4_._peg_._217, 1408205_._4_._peg_._1577, 1408205_._4_._peg_._1578, 1408205_._4_._peg_._1579, 1408205_._4_._peg_._1524, 1408205_._4_._peg_._1271, 1408205_._4_._peg_._1918, 1408205_._4_._peg_._1574